One subsystem of EMBL GEMs Actinomyces israelii DSM 43320, a genome-scale metabolic model of Actinomyces israelii DSM 43320: 87 reactions and 4 genes.
The model file names no subsystems; reactions are grouped by the subsystem or pathway that their identifiers have in BiGG, VMH, KEGG or MetaCyc, so a group may be only a fragment of its pathway.

1. 3 hydroxyphenylacetic acid transport via diffusion extracellular to periplasm
   3 Hydroxyphenylacetic acid [extracellular space] <=> 3 Hydroxyphenylacetic acid [periplasm]
   Genes: WP_043558844.1

2. 4-hydroxy-benzyl alcohol transport via diffusion (extracellular to periplasm)
   4-Hydroxy-benzyl alcohol [extracellular space] <=> 4-Hydroxy-benzyl alcohol [periplasm]
   Genes: WP_043558743.1 or WP_052374902.1

3. LalaDgluMdapDala (pentapeptide) transport via diffusion (extracellular to periplasm)
   L-alanine-D-glutamate-meso-2,6-diaminoheptanedioate-D-alanine [extracellular space] <=> L-alanine-D-glutamate-meso-2,6-diaminoheptanedioate-D-alanine [periplasm]

4. 5-Dehydro-D-gluconate transport via diffusion (extracellular to periplasm)
   5-Dehydro-D-gluconate [extracellular space] <=> 5-Dehydro-D-gluconate [periplasm]

5. Acetate transport via diffusion (extracellular to periplasm)
   Acetate [extracellular space] <=> Acetate [periplasm]
   Genes: WP_043558743.1 or WP_052374902.1

6. Adenine transport via diffusion (extracellular to periplasm)
   Adenine [extracellular space] <=> Adenine [periplasm]

7. D-alanyl-D-alanine (DalaDala) transport via diffusion (extracellular to periplasm)
   D-Alanyl-D-alanine [extracellular space] <=> D-Alanyl-D-alanine [periplasm]

8. L-alanine transport via diffusion (extracellular to periplasm)
   L-Alanine [extracellular space] <=> L-Alanine [periplasm]

9. Allantoin transport via diffusion (extracellular to periplasm)
   Allantoin [extracellular space] <=> Allantoin [periplasm]

10. GlcNAc-anhMurNAc transport via diffusion (extracellular to periplasm)
   N-Acetyl-D-glucosamine(anhydrous)N-Acetylmuramic acid [extracellular space] <=> N-Acetyl-D-glucosamine(anhydrous)N-Acetylmuramic acid [periplasm]

11. L-ascorbate transport via diffusion (extracellular to periplasm)
   L-Ascorbate [extracellular space] <=> L-Ascorbate [periplasm]

12. L-asparagine transport via diffusion (extracellular to periplasm)
   L-Asparagine [extracellular space] <=> L-Asparagine [periplasm]

13. Beta-alanine transport via diffusion (extracellular to periplasm)
   Beta-Alanine [extracellular space] <=> Beta-Alanine [periplasm]

14. Butyrate transport via diffusion (extracellular to periplasm)
   Butyrate (n-C4:0) [extracellular space] <=> Butyrate (n-C4:0) [periplasm]
   Genes: WP_043558743.1 or WP_052374902.1

15. Calcium (Ca+2) transport via diffusion (extracellular to periplasm), EC 3.6.3.8
   Calcium [extracellular space] <=> Calcium [periplasm]
   Genes: WP_043558743.1 or WP_052374902.1

16. Cadmium (Cd+2) transport via diffusion (extracellular to periplasm)
   Cadmium [extracellular space] <=> Cadmium [periplasm]
   Genes: WP_043558743.1 or WP_052374902.1

17. Choline transport via diffusion (extracellular to periplasm)
   Choline [extracellular space] <=> Choline [periplasm]

18. Chitobiose transport via diffusion (extracellular to periplasm)
   N,N'-diacetylchitobiose [extracellular space] <=> N,N'-diacetylchitobiose [periplasm]

19. Cellobiose transport transport via diffusion extracellular to periplasm
   Cellobiose [extracellular space] <=> Cellobiose [periplasm]
   Genes: WP_043558844.1

20. Cellobiose transport via permease
   Cellobiose [periplasm] => Cellobiose [cytosol]

21. Chloride (Cl-1) transport via diffusion (extracellular to periplasm)
   Chloride [extracellular space] <=> Chloride [periplasm]
   Genes: WP_043558743.1 or WP_052374902.1

22. CO2 transport via diffusion (extracellular to periplasm)
   CO2 [extracellular space] <=> CO2 [periplasm]
   Genes: WP_043558743.1 or WP_052374902.1

23. Cobalt (Co+2) transport via diffusion (extracellular to periplasm)
   Co2+ [extracellular space] <=> Co2+ [periplasm]
   Genes: WP_043558743.1 or WP_052374902.1

24. L-carnitine transport via diffusion (extracellular to periplasm)
   L-Carnitine [extracellular space] <=> L-Carnitine [periplasm]

25. D-arabinose transport via diffusion (extracellular to periplasm)
   D Arabinose [extracellular space] <=> D Arabinose [periplasm]
   Genes: WP_043558844.1

26. Decanoate transport via diffusion (extracellular to periplasm)
   Decanoate (n-C10:0) [extracellular space] <=> Decanoate (n-C10:0) [periplasm]

27. D-lactate transport via diffusion (extracellular to periplasm)
   D-Lactate [extracellular space] <=> D-Lactate [periplasm]

28. Deoxyribose transport via diffusion extracellular to periplasm
   Deoxyribose [extracellular space] <=> Deoxyribose [periplasm]

29. D-serine transport via diffusion (extracellular to periplasm)
   D-Serine [extracellular space] <=> D-Serine [periplasm]

30. Ethanol transport via diffusion (extracellular to periplasm)
   Ethanol [extracellular space] <=> Ethanol [periplasm]
   Genes: WP_043558743.1 or WP_052374902.1

31. Fructose 6-phosphate transport via diffusion (extracellular to periplasm)
   D-Fructose 6-phosphate [extracellular space] <=> D-Fructose 6-phosphate [periplasm]

32. Iron (II) transport via diffusion (extracellular to periplasm)
   Fe2+ [extracellular space] <=> Fe2+ [periplasm]
   Genes: WP_043558743.1 or WP_052374902.1

33. Iron (III) transport via diffusion (extracellular to periplasm)
   Fe3+ [extracellular space] <=> Fe3+ [periplasm]
   Genes: WP_043558743.1 or WP_052374902.1

34. Formate transport via diffusion (extracellular to periplasm)
   Formate [extracellular space] <=> Formate [periplasm]
   Genes: WP_043558743.1 or WP_052374902.1

35. L-fucose transport via diffusion (extracellular to periplasm)
   L-Fucose [extracellular space] <=> L-Fucose [periplasm]

36. Fumarate transport via diffusion (extracellular to periplasm)
   Fumarate [extracellular space] <=> Fumarate [periplasm]

37. Glycerophoglycerol transport via diffusion (extracellular to periplasm)
   Glycerophosphoglycerol [extracellular space] <=> Glycerophosphoglycerol [periplasm]

38. Glucose 6-phosphate transport via diffusion (extracellular to periplasm)
   D-Glucose 6-phosphate [extracellular space] <=> D-Glucose 6-phosphate [periplasm]

39. Beta D-galactose transport via diffusion (extracellular to periplasm)
   Beta D-Galactose [extracellular space] <=> Beta D-Galactose [periplasm]

40. D-glucosamine 6-phosphate transport via diffusion (extracellular to periplasm)
   D-Glucosamine 6-phosphate [extracellular space] <=> D-Glucosamine 6-phosphate [periplasm]

41. Glucose transport via diffusion (extracellular to periplasm)
   D-Glucose [extracellular space] <=> D-Glucose [periplasm]

42. D-glucuronat transport via diffusion (extracellular to periplasm)
   D-Glucuronate [extracellular space] <=> D-Glucuronate [periplasm]
   Genes: WP_043558743.1 or WP_052374902.1

43. L-glutamine transport via diffusion (extracellular to periplasm)
   L-Glutamine [extracellular space] <=> L-Glutamine [periplasm]

44. L-glutamate transport via diffusion (extracellular to periplasm)
   L-Glutamate [extracellular space] <=> L-Glutamate [periplasm]

45. Glycine betaine transport via diffusion (extracellular to periplasm)
   Glycine betaine [extracellular space] <=> Glycine betaine [periplasm]

46. Glycerol transport via diffusion (extracellular to periplasm)
   Glycerol [extracellular space] <=> Glycerol [periplasm]
   Genes: WP_043558743.1 or WP_052374902.1

47. Glycine transport via diffusion (extracellular to periplasm)
   Glycine [extracellular space] <=> Glycine [periplasm]

48. H2O transport via diffusion (extracellular to periplasm)
   H2O [extracellular space] <=> H2O [periplasm]
   Genes: WP_043558743.1 or WP_052374902.1 or WP_084682304.1 (can also be spontaneous)

49. H2s transport via diffusion (extracellular to periplasm)
   Hydrogen sulfide [extracellular space] <=> Hydrogen sulfide [periplasm]

50. Hydrogen transport via diffusion (extracellular to periplasm)
   H2 [extracellular space] <=> H2 [periplasm]
   Genes: WP_043558743.1 or WP_052374902.1

51. L-histidine transport via diffusion (extracellular to periplasm)
   L-Histidine [extracellular space] <=> L-Histidine [periplasm]

52. Proton transport via diffusion (extracellular to periplasm)
   H+ [extracellular space] <=> H+ [periplasm]
   Genes: WP_043558743.1 or WP_052374902.1

53. Hypoxanthine transport via diffusion (extracellular to periplasm)
   Hypoxanthine [extracellular space] <=> Hypoxanthine [periplasm]
   Genes: WP_043558743.1 or WP_052374902.1

54. L-idonate transport via diffusion (extracellular to periplasm)
   L-Idonate [extracellular space] <=> L-Idonate [periplasm]

55. L-isoleucine transport via diffusion (extracellular to periplasm)
   L-Isoleucine [extracellular space] <=> L-Isoleucine [periplasm]
   Genes: WP_043558743.1 or WP_052374902.1

56. Inositol transport via diffusion (extracellular to periplasm)
   Myo-Inositol [extracellular space] <=> Myo-Inositol [periplasm]

57. Potassium transport via diffusion (extracellular to periplasm)
   Potassium [extracellular space] <=> Potassium [periplasm]
   Genes: WP_043558743.1 or WP_052374902.1

58. L-leucine transport via diffusion (extracellular to periplasm)
   L-Leucine [extracellular space] <=> L-Leucine [periplasm]
   Genes: WP_043558743.1 or WP_052374902.1

59. L-lactate transport via diffusion (extracellular to periplasm)
   L-Lactate [extracellular space] <=> L-Lactate [periplasm]

60. L-lysine transport via diffusion (extracellular to periplasm)
   L-Lysine [extracellular space] <=> L-Lysine [periplasm]
   Genes: WP_043558743.1 or WP_052374902.1

61. Mannose 6-phosphate transport via diffusion (extracellular to periplasm)
   D-Mannose 6-phosphate [extracellular space] <=> D-Mannose 6-phosphate [periplasm]

62. Methanol transport via diffusion (extracellular to periplasm)
   Methanol [extracellular space] <=> Methanol [periplasm]
   Genes: WP_043558743.1 or WP_052374902.1

63. Magnesium (Mg+2) transport via diffusion (extracellular to periplasm)
   Magnesium [extracellular space] <=> Magnesium [periplasm]
   Genes: WP_043558743.1 or WP_052374902.1

64. Manganese (Mn+2) transport via diffusion (extracellular to periplasm)
   Mn2+ [extracellular space] <=> Mn2+ [periplasm]
   Genes: WP_043558743.1 or WP_052374902.1

65. Methanesulfonate transport via diffusion (extracellular to periplasm)
   Methanesulfonate [extracellular space] <=> Methanesulfonate [periplasm]
   Genes: WP_043558743.1 or WP_052374902.1

66. Nitrious oxide transport via diffusion (extracellular to periplasm)
   Nitrous oxide [extracellular space] <=> Nitrous oxide [periplasm]

67. Sodium transport via diffusion (extracellular to periplasm)
   Sodium [extracellular space] <=> Sodium [periplasm]
   Genes: WP_043558743.1 or WP_052374902.1

68. Ammonia transport via diffusion (extracellular to periplasm)
   Ammonium [extracellular space] <=> Ammonium [periplasm]
   Genes: WP_043558743.1 or WP_052374902.1 (can also be spontaneous)

69. Nickel transport via diffusion (extracellular to periplasm)
   Nickel [extracellular space] <=> Nickel [periplasm]
   Genes: WP_043558743.1 or WP_052374902.1

70. Nitrite transport via diffusion (extracellular to periplasm)
   Nitrite [extracellular space] <=> Nitrite [periplasm]
   Genes: WP_043558743.1 or WP_052374902.1

71. Nitrate transport via diffusion (extracellular to periplasm)
   Nitrate [extracellular space] <=> Nitrate [periplasm]
   Genes: WP_043558743.1 or WP_052374902.1

72. Octanoate transport via diffusion (extracellular to periplasm)
   Octanoate (n-C8:0) [extracellular space] <=> Octanoate (n-C8:0) [periplasm]

73. Phosphate transport via diffusion (extracellular to periplasm)
   Phosphate [extracellular space] <=> Phosphate [periplasm]
   Genes: WP_043558743.1 or WP_052374902.1

74. Propionate transport via diffusion
   Propionate (n-C3:0) [extracellular space] <=> Propionate (n-C3:0) [periplasm]
   Genes: WP_043558743.1 or WP_052374902.1

75. Putrescine transport via diffusion (extracellular to periplasm)
   Putrescine [extracellular space] <=> Putrescine [periplasm]

76. Pyruvate transport via diffusion (extracellular to periplasm)
   Pyruvate [extracellular space] <=> Pyruvate [periplasm]
   Genes: WP_043558743.1 or WP_052374902.1

77. Raffinose transport transport via diffusion extracellular to periplasm
   Raffinose [extracellular space] <=> Raffinose [periplasm]
   Genes: WP_043558844.1

78. Ribose transport via diffusion (extracellular to periplasm)
   D-Ribose [extracellular space] <=> D-Ribose [periplasm]

79. Shikimate transport via diffusion (extracellular to periplasm)
   Shikimate [extracellular space] <=> Shikimate [periplasm]

80. Sulfite transport via diffusion (extracellular to periplasm)
   Sulfite [extracellular space] <=> Sulfite [periplasm]
   Genes: WP_043558743.1 or WP_052374902.1

81. Sulfate transport via diffusion (extracellular to periplasm)
   Sulfate [extracellular space] <=> Sulfate [periplasm]
   Genes: WP_043558743.1 or WP_052374902.1

82. Thiosulfate transport via diffusion (extracellular to periplasm)
   Thiosulfate [extracellular space] <=> Thiosulfate [periplasm]
   Genes: WP_043558743.1 or WP_052374902.1

83. UMP transport via diffusion (extracellular to periplasm)
   UMP [extracellular space] <=> UMP [periplasm]

84. Uracil transport via diffusion (extracellular to periplasm)
   Uracil [extracellular space] <=> Uracil [periplasm]

85. L-valine transport via diffusion (extracellular to periplasm)
   L-Valine [extracellular space] <=> L-Valine [periplasm]
   Genes: WP_043558743.1 or WP_052374902.1

86. D-xylose transport via diffusion (extracellular to periplasm)
   D-Xylose [extracellular space] <=> D-Xylose [periplasm]

87. Zinc (Zn+2) transport via diffusion (extracellular to periplasm)
   Zinc [extracellular space] <=> Zinc [periplasm]
   Genes: WP_043558743.1 or WP_052374902.1

Genes: WP_043558844.1, WP_043558743.1, WP_052374902.1, WP_084682304.1

Subsystem: Transport, Outer Membrane Porin